A KEGG organism pathway
Organism: Glaesserella sp. 15-184 (Prokaryotes > Bacteria > other Gammaproteobacteria > Glaesserella)
Genes are placed on KEGG's reference pathway by orthology. The organism may not use every step.
Only part of this genome's gene assignments is listed here. (part 5 of 6)

Further reactions:
- Methylglyoxal <=> Pyruvate. Methylglyoxal + NAD+ + H2O <=> Pyruvate + NADH + H+ (R00203, EC 1.2.1.22). Catalysed by lactaldehyde dehydrogenase / glycolaldehyde dehydrogenase: CJD39_08800.
- Acetyl phosphate <=> Acetate. Acetyl phosphate + H2O <=> Acetate + Orthophosphate (R00317, EC 3.6.1.7). Catalysed by acylphosphatase: CJD39_01005.
- Pyruvate <=> Acetyl-CoA. Pyruvate + CoA + NAD+ <=> Acetyl-CoA + CO2 + NADH + H+ (R00209, EC 1.2.1.104). Catalysed by pyruvate dehydrogenase E1 component: aceE (CJD39_03380); dihydrolipoyl dehydrogenase: lpdA; pyruvate dehydrogenase E2 component (dihydrolipoyllysine-residue acetyltransferase): aceF (CJD39_03385).
- Pyruvate <=> Acetyl-CoA. Acetyl-CoA + Formate <=> CoA + Pyruvate (R00212, EC 2.3.1.54). Catalysed by formate C-acetyltransferase: pflB (CJD39_07180).
- Pyruvate <=> (R)-Lactate. (R)-Lactate + NAD+ <=> Pyruvate + NADH + H+ (R00704, EC 1.1.1.28). Catalysed by D-lactate dehydrogenase (quinone): CJD39_03495; D-lactate dehydrogenase: CJD39_05935.
- Pyruvate <=> L-Cysteine. L-Cysteine + H2O <=> Hydrogen sulfide + Pyruvate + Ammonia (R00782, EC 4.4.1.13). Catalysed by cysteine-S-conjugate beta-lyase: CJD39_05375; cysteine-S-conjugate beta-lyase: CJD39_10045.
- L-Cystine <=> Thiocysteine. L-Cystine + H2O <=> Pyruvate + Ammonia + Thiocysteine (R02408, EC 4.4.1.13). Catalysed by cysteine-S-conjugate beta-lyase: CJD39_05375; cysteine-S-conjugate beta-lyase: CJD39_10045.
- L-Cysteate <=> 3-Sulfopyruvate. L-Cysteate + 2-Oxoglutarate <=> 3-Sulfopyruvate + L-Glutamate (R02433, EC 2.6.1.1). Catalysed by aspartate aminotransferase: CJD39_03395.
- D-Alanine <=> D-Alanyl-D-alanine. ATP + 2 D-Alanine <=> ADP + Orthophosphate + D-Alanyl-D-alanine (R01150, EC 6.3.2.4). Catalysed by D-alanine-D-alanine ligase: CJD39_06600.
- 3-Sulfinylpyruvate <=> 3-Sulfino-L-alanine. 3-Sulfino-L-alanine + 2-Oxoglutarate <=> 3-Sulfinylpyruvate + L-Glutamate (R02619, EC 2.6.1.1). Catalysed by aspartate aminotransferase: CJD39_03395.
- L-Cysteine + [Enzyme]-cysteine <=> [Enzyme]-S-sulfanylcysteine. [Enzyme]-cysteine + L-Cysteine <=> [Enzyme]-S-sulfanylcysteine + L-Alanine (R07460, EC 2.8.1.7). Catalysed by cysteine desulfurase: CJD39_05350.
- Pyruvate <=> (R)-Lactate. (R)-Lactate + Quinone <=> Pyruvate + Hydroquinone (R11591, EC 1.1.5.12). Catalysed by D-lactate dehydrogenase (quinone): CJD39_03495.
- Mercaptopyruvate <=> L-Cysteine. L-Cysteine + 2-Oxoglutarate <=> Mercaptopyruvate + Glutamate (R00896, EC 2.6.1.1). Catalysed by aspartate aminotransferase: CJD39_03395.
- Phosphoenolpyruvate <=> Pyruvate. Nucleoside triphosphate + Pyruvate <=> NDP + Phosphoenolpyruvate (R02320, EC 2.7.1.40). Catalysed by pyruvate kinase: pyk.
- Glyoxylate <=> Glycolate. Glycolate + NAD+ <=> Glyoxylate + NADH + H+ (R00717, EC 1.1.1.29). Catalysed by glycerate dehydrogenase: CJD39_06455.
- 2-Oxoglutarate <=> Succinyl-CoA. 2-Oxoglutarate + CoA + NAD+ <=> Succinyl-CoA + CO2 + NADH + H+ (R08549, EC 1.2.1.105). Catalysed by 2-oxoglutarate dehydrogenase E1 component: sucA; dihydrolipoyl dehydrogenase: lpdA; 2-oxoglutarate dehydrogenase E2 component (dihydrolipoamide succinyltransferase): CJD39_02665.
- 2-Methylprop-2-enoyl-CoA <=> (S)-3-Hydroxyisobutyryl-CoA. 2-Methylprop-2-enoyl-CoA + H2O <=> (S)-3-Hydroxyisobutyryl-CoA (R04224, EC 4.2.1.17). Catalysed by 3-hydroxyacyl-CoA dehydrogenase / enoyl-CoA hydratase / 3-hydroxybutyryl-CoA epimerase: CJD39_04680.
- 4-Hydroxyphenylacetate <=> 3,4-Dihydroxyphenylacetate. 4-Hydroxyphenylacetate + Oxygen + NADH + H+ <=> 3,4-Dihydroxyphenylacetate + NAD+ + H2O (R02698, EC 1.14.14.9). Catalysed by flavin reductase (NADH): hpaC.
- Itaconate <=> Itaconyl-CoA. ATP + Itaconate + CoA <=> ADP + Orthophosphate + Itaconyl-CoA (R02404, EC 6.2.1.5). Catalysed by succinyl-CoA synthetase alpha subunit: CJD39_02655; succinyl-CoA synthetase beta subunit: CJD39_02660.
- GTP <=> GMP. GTP + H2O <=> GMP + Diphosphate (R00426, EC 3.6.1.9). Catalysed by nucleoside triphosphate diphosphatase: CJD39_04015.
- GTP <=> Guanosine 3'-diphosphate 5'-triphosphate. ATP + GTP <=> AMP + Guanosine 3'-diphosphate 5'-triphosphate (R00429, EC 2.7.6.5). Catalysed by GTP pyrophosphokinase: CJD39_01860; GTP diphosphokinase / guanosine-3',5'-bis(diphosphate) 3'-diphosphatase: CJD39_10035.
- Guanosine 3'-diphosphate 5'-triphosphate <=> Guanosine 3',5'-bis(diphosphate). Guanosine 3'-diphosphate 5'-triphosphate + H2O <=> Guanosine 3',5'-bis(diphosphate) + Orthophosphate (R03409, EC 3.6.1.11, 3.6.1.40). Catalysed by exopolyphosphatase / guanosine-5'-triphosphate,3'-diphosphate pyrophosphatase: ppx (CJD39_03345).
- Guanosine 3',5'-bis(diphosphate) <=> GDP. Guanosine 3',5'-bis(diphosphate) + H2O <=> GDP + Diphosphate (R00336, EC 3.1.7.2). Catalysed by GTP diphosphokinase / guanosine-3',5'-bis(diphosphate) 3'-diphosphatase: CJD39_10035.
- GDP <=> GTP. GTP + Pyruvate <=> GDP + Phosphoenolpyruvate (R00430, EC 2.7.1.40). Catalysed by pyruvate kinase: pyk.
- GTP <=> 3',5'-Cyclic GMP. GTP <=> 3',5'-Cyclic GMP + Diphosphate (R00434, EC 4.6.1.1). Catalysed by adenylate cyclase, class 1: CJD39_07575.
- Guanine <=> GMP. GMP + Diphosphate <=> Guanine + 5-Phospho-alpha-D-ribose 1-diphosphate (R01229, EC 2.4.2.22, 2.4.2.8). Catalysed by hypoxanthine phosphoribosyltransferase: hpt (CJD39_02040); xanthine phosphoribosyltransferase: CJD39_01100.
- Xanthine <=> Xanthosine 5'-phosphate. Xanthosine 5'-phosphate + Diphosphate <=> Xanthine + 5-Phospho-alpha-D-ribose 1-diphosphate (R02142, EC 2.4.2.22, 2.4.2.8). Catalysed by hypoxanthine phosphoribosyltransferase: hpt; xanthine phosphoribosyltransferase: CJD39_01100.
- Xanthosine 5'-phosphate <=> Xanthosine. Xanthosine 5'-phosphate + H2O <=> Xanthosine + Orthophosphate (R02719, EC 3.1.3.5). Catalysed by 5'/3'-nucleotidase: CJD39_09655; 5'-nucleotidase / UDP-sugar diphosphatase: ushA.
- Xanthosine <=> Xanthine. Xanthosine + Orthophosphate <=> Xanthine + alpha-D-Ribose 1-phosphate (R02297, EC 2.4.2.1). Catalysed by purine-nucleoside phosphorylase: deoD.
- dGTP <=> dGMP. dGTP + H2O <=> dGMP + Diphosphate (R01855, EC 3.6.1.-). Catalysed by XTP/dITP diphosphohydrolase: rdgB (CJD39_05435).
- dGTP <=> Deoxyguanosine. dGTP + H2O <=> Deoxyguanosine + Triphosphate (R01856, EC 3.1.5.1). Catalysed by dGTPase: CJD39_00325.
- Deoxyguanosine <=> dGMP. dGMP + H2O <=> Deoxyguanosine + Orthophosphate (R01968, EC 3.1.3.5). Catalysed by 5'/3'-nucleotidase: CJD39_09655; 5'-nucleotidase / UDP-sugar diphosphatase: ushA.
- Deoxyguanosine <=> Guanine. Deoxyguanosine + Orthophosphate <=> Guanine + 2-Deoxy-D-ribose 1-phosphate (R01969, EC 2.4.2.1). Catalysed by purine-nucleoside phosphorylase: deoD.
- GTP <=> dGTP. GTP + Formate <=> dGTP + CO2 + H2O (R11633, EC 1.1.98.6). Catalysed by ribonucleoside-triphosphate reductase (formate): nrdD (CJD39_06715).
- Dihydrofolate <=> Folate. Dihydrofolate + NAD+ <=> Folate + NADH + H+ (R02235, EC 1.5.1.3). Catalysed by dihydrofolate reductase: CJD39_02345.
- Folate <=> Tetrahydrofolate. Tetrahydrofolate + 2 NAD+ <=> Folate + 2 NADH + 2 H+ (R00937, EC 1.5.1.3). Catalysed by dihydrofolate reductase: CJD39_02345.
- Tetrahydrofolate <=> 10-Formyltetrahydrofolate. 10-Formyltetrahydrofolate + H2O <=> Formate + Tetrahydrofolate (R00944, EC 3.5.1.10). Catalysed by formyltetrahydrofolate deformylase: purU (CJD39_04735).
- Folinic acid <=> 5,10-Methenyltetrahydrofolate. ATP + Folinic acid + H+ <=> ADP + Orthophosphate + 5,10-Methenyltetrahydrofolate (R02301, EC 6.3.3.2). Catalysed by 5-formyltetrahydrofolate cyclo-ligase: CJD39_07230.
- Tetrahydrofolate <=> 10-Formyltetrahydrofolate. L-Methionyl-tRNA + 10-Formyltetrahydrofolate <=> Tetrahydrofolate + N-Formylmethionyl-tRNA (R03940, EC 2.1.2.9). Catalysed by methionyl-tRNA formyltransferase: CJD39_08340.
- Tetrahydrofolate <=> 5,10-Methenyltetrahydrofolate. 5'-Phosphoribosylglycinamide + 5,10-Methenyltetrahydrofolate + H2O <=> 5'-Phosphoribosyl-N-formylglycinamide + Tetrahydrofolate (R04326, EC 2.1.2.2). Catalysed by phosphoribosylglycinamide formyltransferase 1: CJD39_05635.
- Folate <=> Tetrahydrofolate. Tetrahydrofolate + 2 NADP+ <=> Folate + 2 NADPH + 2 H+ (R00940, EC 1.5.1.3). Catalysed by dihydrofolate reductase: CJD39_02345.
- Dihydrofolate <=> Folate. Dihydrofolate + NADP+ <=> Folate + NADPH + H+ (R02236, EC 1.5.1.3). Catalysed by dihydrofolate reductase: CJD39_02345.
- Thiosulfate <=> Sulfite. Thiosulfate + Cyanide ion <=> Sulfite + Thiocyanate (R01931, EC 2.8.1.1). Catalysed by thiosulfate sulfurtransferase: CJD39_05700.
- P1,P4-Bis(5'-adenosyl)tetraphosphate <=> ADP. P1,P4-Bis(5'-adenosyl)tetraphosphate + H2O <=> 2 ADP (R00125, EC 3.6.1.41). Catalysed by bis(5'-nucleosyl)-tetraphosphatase (symmetrical): apaH (CJD39_04150).
- Adenosine <=> Adenine. Adenosine + Orthophosphate <=> Adenine + alpha-D-Ribose 1-phosphate (R01561, EC 2.4.2.1). Catalysed by purine-nucleoside phosphorylase: deoD; purine-nucleoside/S-methyl-5'-thioadenosine phosphorylase / adenosine deaminase: CJD39_01995.
- AMP <=> Adenine. AMP + Diphosphate <=> Adenine + 5-Phospho-alpha-D-ribose 1-diphosphate (R00190, EC 2.4.2.7). Catalysed by adenine phosphoribosyltransferase: CJD39_05095.
- ATP <=> AMP. ATP + H2O <=> AMP + Diphosphate (R00087, EC 3.6.1.9). Catalysed by nucleoside triphosphate diphosphatase: CJD39_04015.
- ATP <=> 3',5'-Cyclic AMP. ATP <=> 3',5'-Cyclic AMP + Diphosphate (R00089, EC 4.6.1.1). Catalysed by adenylate cyclase, class 1: CJD39_07575.
- 3',5'-Cyclic AMP <=> AMP. 3',5'-Cyclic AMP + H2O <=> AMP (R00191, EC 3.1.4.53). Catalysed by 3',5'-cyclic-AMP phosphodiesterase: CJD39_10165.
- dATP <=> dADP. dATP + Pyruvate <=> dADP + Phosphoenolpyruvate (R01138, EC 2.7.1.40). Catalysed by pyruvate kinase: pyk.
- dADP <=> dAMP. ATP + dAMP <=> ADP + dADP (R01547, EC 2.7.4.3). Catalysed by adenylate kinase: CJD39_06240.
- dAMP <=> Deoxyadenosine. dAMP + H2O <=> Deoxyadenosine + Orthophosphate (R02088, EC 3.1.3.5). Catalysed by 5'/3'-nucleotidase: CJD39_09655; 5'-nucleotidase / UDP-sugar diphosphatase: ushA.
- Deoxyadenosine <=> Adenine. Deoxyadenosine + Orthophosphate <=> Adenine + 2-Deoxy-D-ribose 1-phosphate (R02557, EC 2.4.2.1). Catalysed by purine-nucleoside phosphorylase: deoD.
- ATP <=> dATP. ATP + Formate <=> dATP + CO2 + H2O (R11634, EC 1.1.98.6). Catalysed by ribonucleoside-triphosphate reductase (formate): nrdD.
- 1-(5'-Phosphoribosyl)-5-amino-4-imidazolecarboxamide <=> 5-Amino-4-imidazolecarboxyamide. 1-(5'-Phosphoribosyl)-5-amino-4-imidazolecarboxamide + Diphosphate <=> 5-Amino-4-imidazolecarboxyamide + 5-Phospho-alpha-D-ribose 1-diphosphate (R04378, EC 2.4.2.7). Catalysed by adenine phosphoribosyltransferase: CJD39_05095.
- Inosine <=> Hypoxanthine. Inosine + H2O <=> Hypoxanthine + D-Ribose (R01770, EC 3.2.2.2). Catalysed by inosine/uridine nucleosidase: rihB (CJD39_07640).
- Hypoxanthine <=> Deoxyinosine. Deoxyinosine + Orthophosphate <=> Hypoxanthine + 2-Deoxy-D-ribose 1-phosphate (R02748, EC 2.4.2.1). Catalysed by purine-nucleoside phosphorylase: deoD.
- IMP <=> Hypoxanthine. IMP + Diphosphate <=> Hypoxanthine + 5-Phospho-alpha-D-ribose 1-diphosphate (R01132, EC 2.4.2.8). Catalysed by hypoxanthine phosphoribosyltransferase: hpt.
- Dimethylallyl diphosphate <=> tRNA containing 6-isopentenyladenosine. Dimethylallyl diphosphate + tRNA adenine <=> Diphosphate + tRNA containing 6-isopentenyladenosine (R01122, EC 2.5.1.75). Catalysed by tRNA dimethylallyltransferase: CJD39_09840.
- 3-Methyl-2-oxobutanoic acid <=> L-Valine. L-Valine + Pyruvate <=> 3-Methyl-2-oxobutanoic acid + L-Alanine (R01215, EC 2.6.1.66). Catalysed by alanine-synthesizing transaminase: CJD39_00550.
- 2-Oxobutanoate <=> Propanoyl-CoA. 2-Oxobutanoate + CoA <=> Propanoyl-CoA + Formate (R06987, EC 2.3.1.54). Catalysed by formate C-acetyltransferase: pflB.
- D-Fructose <=> D-Fructose 6-phosphate. ATP + D-Fructose <=> ADP + D-Fructose 6-phosphate (R00760, EC 2.7.1.4). Catalysed by fructokinase: CJD39_11375.
- D-Fructose 1-phosphate <=> Glycerone phosphate. D-Fructose 1-phosphate <=> Glycerone phosphate + D-Glyceraldehyde (R02568, EC 4.1.2.13). Catalysed by fructose-bisphosphate aldolase, class II: CJD39_05880.
- D-Fructose 1-phosphate <=> D-Fructose 1,6-bisphosphate. ATP + D-Fructose 1-phosphate <=> ADP + D-Fructose 1,6-bisphosphate (R13203, EC 2.7.1.56). Catalysed by 1-phosphofructokinase: CJD39_06695.
- D-Mannose <=> D-Mannose 6-phosphate. Protein N(pi)-phospho-L-histidine + D-Mannose <=> Protein histidine + D-Mannose 6-phosphate (R02630, EC 2.7.1.191). Catalysed by mannose PTS system EIIA component: CJD39_02510; mannose PTS system EIIAB component: CJD39_07865.
- D-Fructose <=> D-Fructose 1-phosphate. Protein N(pi)-phospho-L-histidine + D-Fructose <=> Protein histidine + D-Fructose 1-phosphate (R03232, EC 2.7.1.202). Catalysed by fructose PTS system EIIBC or EIIC component: CJD39_06700.
- alpha-D-Glucose <=> beta-D-Glucose (R01602, EC 5.1.3.3). Catalysed by aldose 1-epimerase: CJD39_00430.
- alpha-D-Glucose 6-phosphate <=> alpha-D-Glucose. Protein N(pi)-phospho-L-histidine + D-Glucose <=> Protein histidine + alpha-D-Glucose 6-phosphate (R02738, EC 2.7.1.199). Catalysed by glucose PTS system EIICB or EIICBA component: CJD39_09190.
- CTP <=> CMP. CTP + H2O <=> CMP + Diphosphate (R00515, EC 3.6.1.9). Catalysed by nucleoside triphosphate diphosphatase: CJD39_04015.
- CMP <=> Cytidine. CMP + H2O <=> Cytidine + Orthophosphate (R00511, EC 3.1.3.5). Catalysed by 5'/3'-nucleotidase: CJD39_09655; 5'-nucleotidase / UDP-sugar diphosphatase: ushA.
- Cytidine <=> Uridine. Cytidine + H2O <=> Uridine + Ammonia (R01878, EC 3.5.4.5). Catalysed by cytidine deaminase: CJD39_10695.
- Uridine <=> Uracil. Uridine + H2O <=> Uracil + D-Ribose (R01080, EC 3.2.2.3). Catalysed by inosine/uridine nucleosidase: rihB.
- Uracil <=> Pseudouridine 5'-phosphate. Uracil + D-Ribose 5-phosphate <=> Pseudouridine 5'-phosphate + H2O (R01055, EC 4.2.1.70). Catalysed by pseudouridylate synthase: CJD39_07630.
- CMP <=> Cytidine. ATP + Cytidine <=> ADP + CMP (R00513, EC 2.7.1.48). Catalysed by uridine kinase: CJD39_02680.
- CMP <=> Cytidine. UTP + Cytidine <=> UDP + CMP (R00516). Catalysed by uridine kinase: CJD39_02680.
- CMP <=> Cytidine. GTP + Cytidine <=> GDP + CMP (R00517, EC 2.7.1.48). Catalysed by uridine kinase: CJD39_02680.
- CMP <=> Cytidine. dATP + Cytidine <=> dADP + CMP (R01548). Catalysed by uridine kinase: CJD39_02680.
- CMP <=> Cytidine. dGTP + Cytidine <=> dGDP + CMP (R02091). Catalysed by uridine kinase: CJD39_02680.
- CMP <=> Cytidine. dCTP + Cytidine <=> dCDP + CMP (R02371). Catalysed by uridine kinase: CJD39_02680.
- CMP <=> Cytidine. dUTP + Cytidine <=> dUDP + CMP (R02372). Catalysed by uridine kinase: CJD39_02680.
- CDP <=> CMP. ATP + CMP <=> ADP + CDP (R00512, EC 2.7.4.25). Catalysed by CMP/dCMP kinase: CJD39_03530.
- dCTP <=> dUTP. dCTP + H2O <=> dUTP + Ammonia (R02325, EC 3.5.4.13). Catalysed by dCTP deaminase: CJD39_02685.
- dUDP <=> dUMP. ATP + dUMP <=> ADP + dUDP (R02098, EC 2.7.4.9). Catalysed by dTMP kinase: CJD39_09690.
- dUTP <=> UTP. UTP + Formate <=> dUTP + CO2 + H2O (R11635, EC 1.1.98.6). Catalysed by ribonucleoside-triphosphate reductase (formate): nrdD.
- CTP <=> dCTP. CTP + Formate <=> dCTP + CO2 + H2O (R11636, EC 1.1.98.6). Catalysed by ribonucleoside-triphosphate reductase (formate): nrdD.
- L-Serine <=> Dehydroalanine. L-Serine <=> Dehydroalanine + H2O (R00590, EC 4.3.1.17). Catalysed by L-serine dehydratase: CJD39_02230.
- L-Serine <=> 5,10-Methylenetetrahydromethanopterin. L-Serine + 5,6,7,8-Tetrahydromethanopterin <=> 5,10-Methylenetetrahydromethanopterin + Glycine + H2O (R09099, EC 2.1.2.1). Catalysed by glycine hydroxymethyltransferase: glyA.
- Chitobiose <=> N-Acetyl-D-glucosamine. Chitobiose + H2O <=> 2 N-Acetyl-D-glucosamine (R00022, EC 3.2.1.52). Catalysed by beta-N-acetylhexosaminidase: CJD39_05675.
- Uroporphyrinogen I <=> Coproporphyrinogen I. Uroporphyrinogen I <=> Coproporphyrinogen I + 4 CO2 (R04972, EC 4.1.1.37). Catalysed by uroporphyrinogen decarboxylase: CJD39_06490.
- Hydroxyproline <=> L-1-Pyrroline-3-hydroxy-5-carboxylate. Hydroxyproline + NAD+ <=> L-1-Pyrroline-3-hydroxy-5-carboxylate + NADH + H+ (R03291, EC 1.5.1.2). Catalysed by pyrroline-5-carboxylate reductase: CJD39_05285.
- Hydroxyproline <=> L-1-Pyrroline-3-hydroxy-5-carboxylate. Hydroxyproline + NADP+ <=> L-1-Pyrroline-3-hydroxy-5-carboxylate + NADPH + H+ (R03293, EC 1.5.1.2). Catalysed by pyrroline-5-carboxylate reductase: CJD39_05285.
- UMP <=> UTP. UTP + H2O <=> UMP + Diphosphate (R00662, EC 3.6.1.9). Catalysed by nucleoside triphosphate diphosphatase: CJD39_04015.
- UMP <=> Uridine. UMP + H2O <=> Uridine + Orthophosphate (R00963, EC 3.1.3.5). Catalysed by 5'/3'-nucleotidase: CJD39_09655; 5'-nucleotidase / UDP-sugar diphosphatase: ushA.
- UMP <=> Uracil. UMP + Diphosphate <=> Uracil + 5-Phospho-alpha-D-ribose 1-diphosphate (R00966, EC 2.4.2.9). Catalysed by uracil phosphoribosyltransferase: CJD39_01595.
- UMP <=> Uridine. UTP + Uridine <=> UDP + UMP (R00967). Catalysed by uridine kinase: CJD39_02680.
- UMP <=> Uridine. GTP + Uridine <=> GDP + UMP (R00968, EC 2.7.1.48). Catalysed by uridine kinase: CJD39_02680.
- UMP <=> Uridine. ITP + Uridine <=> IDP + UMP (R00970). Catalysed by uridine kinase: CJD39_02680.
- UMP <=> Uridine. dGTP + Uridine <=> dGDP + UMP (R01880). Catalysed by uridine kinase: CJD39_02680.
- UMP <=> Uridine. dTTP + Uridine <=> dTDP + UMP (R02097). Catalysed by uridine kinase: CJD39_02680.
- UMP <=> Uridine. dCTP + Uridine <=> dCDP + UMP (R02327). Catalysed by uridine kinase: CJD39_02680.
- UMP <=> Uridine. dUTP + Uridine <=> dUDP + UMP (R02332). Catalysed by uridine kinase: CJD39_02680.
- Riboflavin <=> FMN. FMN + H2O <=> Riboflavin + Orthophosphate (R00548, EC 3.1.3.2). Catalysed by acid phosphatase (class B): CJD39_10565.
- Thiamin diphosphate <=> Thiamin monophosphate. Thiamin diphosphate + H2O <=> Thiamin monophosphate + Orthophosphate (R00615, EC 3.6.1.-). Catalysed by ribosome biogenesis GTPase / thiamine phosphate phosphatase: CJD39_06760.
- Thiamin diphosphate <=> Thiamin triphosphate. Thiamin diphosphate + ADP <=> Thiamin triphosphate + AMP (R11319, EC 2.7.4.3). Catalysed by adenylate kinase: CJD39_06240.
- Inositol 1-phosphate <=> myo-Inositol. Inositol 1-phosphate + H2O <=> myo-Inositol + Orthophosphate (R01185, EC 3.1.3.25). Catalysed by myo-inositol-1(or 4)-monophosphatase: CJD39_04860.
- Menaquinone <=> Menaquinol. Menaquinone + H+ + NADH <=> Menaquinol + NAD+ (R02964, EC 1.6.5.2). Catalysed by NAD(P)H dehydrogenase (quinone): CJD39_08260.
- 2-Polyprenyl-6-methoxy-1,4-benzoquinone <=> 2-Polyprenyl-3-methyl-6-methoxy-1,4-benzoquinone. 2-Polyprenyl-6-methoxy-1,4-benzoquinone + S-Adenosyl-L-methionine <=> 2-Polyprenyl-3-methyl-6-methoxy-1,4-benzoquinone + S-Adenosyl-L-homocysteine (R08774). Catalysed by demethylmenaquinone methyltransferase / 2-methoxy-6-polyprenyl-1,4-benzoquinol methylase: CJD39_10570.
- 2-Polyprenyl-3-methyl-6-methoxy-1,4-benzoquinone <=> 2-Polyprenyl-3-methyl-5-hydroxy-6-methoxy-1,4-benzoquinone. 2-Polyprenyl-3-methyl-6-methoxy-1,4-benzoquinone + Reduced acceptor + Oxygen <=> 2-Polyprenyl-3-methyl-5-hydroxy-6-methoxy-1,4-benzoquinone + Acceptor + H2O (R08775, EC 1.14.13.-). Catalysed by 3-demethoxyubiquinol 3-hydroxylase: ubiF.
- Links Ubiquinol and Ubiquinone. 2 Ubiquinol + Oxygen + 4 H+ <=> 2 Ubiquinone + 2 H2O + 4 H+ (R11325, EC 7.1.1.7). Catalysed by cytochrome bd ubiquinol oxidase subunit I: CJD39_00120, CJD39_01510; cytochrome bd ubiquinol oxidase subunit II: cydB (CJD39_00125), cydB (CJD39_01515).
- meso-2,6-Diaminoheptanedioate <=> UDP-N-acetylmuramoyl-L-alanyl-gamma-D-glutamyl-meso-2,6-diaminopimelate. ATP + UDP-N-acetylmuramoyl-L-alanyl-D-glutamate + meso-2,6-Diaminoheptanedioate <=> ADP + Orthophosphate + UDP-N-acetylmuramoyl-L-alanyl-gamma-D-glutamyl-meso-2,6-diaminopimelate (R02788, EC 6.3.2.13). Catalysed by UDP-N-acetylmuramoyl-L-alanyl-D-glutamate--2,6-diaminopimelate ligase: CJD39_06640.
- UDP-N-acetylmuramoyl-L-alanyl-gamma-D-glutamyl-meso-2,6-diaminopimelate <=> UDP-N-acetylmuramoyl-L-alanyl-D-glutamyl-6-carboxy-L-lysyl-D-alanyl-D-alanine. ATP + UDP-N-acetylmuramoyl-L-alanyl-gamma-D-glutamyl-meso-2,6-diaminopimelate + D-Alanyl-D-alanine <=> ADP + Orthophosphate + UDP-N-acetylmuramoyl-L-alanyl-D-glutamyl-6-carboxy-L-lysyl-D-alanyl-D-alanine (R04617, EC 6.3.2.10). Catalysed by UDP-N-acetylmuramoyl-tripeptide--D-alanyl-D-alanine ligase: CJD39_06630.
- UDP-N-acetylmuramoyl-L-alanyl-D-glutamyl-6-carboxy-L-lysyl-D-alanyl-D-alanine <=> Undecaprenyl-diphospho-N-acetylmuramoyl-L-alanyl-D-glutamyl-meso-2,6-diaminopimeloyl-D-alanyl-D-alanine. UDP-N-acetylmuramoyl-L-alanyl-D-glutamyl-6-carboxy-L-lysyl-D-alanyl-D-alanine + di-trans,poly-cis-Undecaprenyl phosphate <=> UMP + Undecaprenyl-diphospho-N-acetylmuramoyl-L-alanyl-D-glutamyl-meso-2,6-diaminopimeloyl-D-alanyl-D-alanine (R05630, EC 2.7.8.13). Catalysed by phospho-N-acetylmuramoyl-pentapeptide-transferase: CJD39_06625.
- Undecaprenyl-diphospho-N-acetylmuramoyl-L-alanyl-D-glutamyl-meso-2,6-diaminopimeloyl-D-alanyl-D-alanine <=> Undecaprenyl-diphospho-N-acetylmuramoyl-(N-acetylglucosamine)-L-alanyl-D-glutamyl-meso-2,6-diaminopimeloyl-D-alanyl-D-alanine. Undecaprenyl-diphospho-N-acetylmuramoyl-L-alanyl-D-glutamyl-meso-2,6-diaminopimeloyl-D-alanyl-D-alanine + UDP-N-acetyl-alpha-D-glucosamine <=> Undecaprenyl-diphospho-N-acetylmuramoyl-(N-acetylglucosamine)-L-alanyl-D-glutamyl-meso-2,6-diaminopimeloyl-D-alanyl-D-alanine + UDP (R05032, EC 2.4.1.227). Catalysed by UDP-N-acetylglucosamine--N-acetylmuramyl-(pentapeptide) pyrophosphoryl-undecaprenol N-acetylglucosamine transferase: murG (CJD39_06610).
- UDP-glucose <=> D-Glucose 1-phosphate. UDP-glucose + H2O <=> UMP + D-Glucose 1-phosphate (R00287, EC 3.6.1.9). Catalysed by nucleoside triphosphate diphosphatase: CJD39_04015.
- Sucrose <=> D-Glucose + D-Fructose. Sucrose + H2O <=> D-Fructose + D-Glucose (R00801, EC 3.2.1.26). Catalysed by beta-fructofuranosidase: CJD39_11380.
- alpha,alpha'-Trehalose 6-phosphate <=> D-Glucose. H2O + alpha,alpha'-Trehalose 6-phosphate <=> D-Glucose + D-Glucose 6-phosphate (R00837, EC 3.2.1.93). Catalysed by trehalose-6-phosphate hydrolase: treC (CJD39_00255).
- O-Succinyl-L-homoserine <=> 2-Oxobutanoate. O-Succinyl-L-homoserine + H2O <=> 2-Oxobutanoate + Succinate + Ammonia (R00999, EC 2.5.1.48). Catalysed by cystathionine gamma-synthase: CJD39_02650.
- O-Succinyl-L-homoserine <=> L-Homocysteine. O-Succinyl-L-homoserine + Hydrogen sulfide <=> L-Homocysteine + Succinate (R01288, EC 2.5.1.48). Catalysed by cystathionine gamma-synthase: CJD39_02650.
- 3-Hydroxyanthranilate <=> Cinnavalininate. 2 3-Hydroxyanthranilate + 4 Oxygen <=> Cinnavalininate + 2 Superoxide + 2 Hydrogen peroxide + 2 H+ (R02670, EC 1.11.1.6). Catalysed by catalase: CJD39_00445.
- Nicotinate D-ribonucleotide <=> Deamino-NAD+. Deamino-NAD+ + H2O <=> AMP + Nicotinate D-ribonucleotide (R03004, EC 3.6.1.22, 3.6.1.9). Catalysed by NAD+ diphosphatase: CJD39_06185; nucleoside triphosphate diphosphatase: CJD39_04015.
- Nicotinate D-ribonucleotide <=> Nicotinate D-ribonucleoside. Nicotinate D-ribonucleotide + H2O <=> Nicotinate D-ribonucleoside + Orthophosphate (R03346, EC 3.1.3.5). Catalysed by 5'/3'-nucleotidase: CJD39_09655; 5'-nucleotidase / UDP-sugar diphosphatase: ushA.
- Nicotinate D-ribonucleoside <=> Nicotinate. Nicotinate D-ribonucleoside + Orthophosphate <=> Nicotinate + alpha-D-Ribose 1-phosphate + H+ (R02295, EC 2.4.2.1). Catalysed by purine-nucleoside phosphorylase: deoD.
- NAD+ <=> NADP+. ATP + NAD+ <=> ADP + NADP+ (R00104, EC 2.7.1.23). Catalysed by NAD+ kinase: CJD39_00640.
- NAD+ <=> NADP+. NADPH + NAD+ + H+ <=> NADP+ + NADH + H+ (R13176, EC 7.1.1.1). Catalysed by proton-translocating NAD(P)+ transhydrogenase subunit alpha: pntA (CJD39_04910); proton-translocating NAD(P)+ transhydrogenase subunit beta: CJD39_04915.
- dGDP <=> dGTP. dGTP + Pyruvate <=> dGDP + Phosphoenolpyruvate (R01858, EC 2.7.1.40). Catalysed by pyruvate kinase: pyk.
- dGDP <=> dGMP. ATP + dGMP <=> ADP + dGDP (R02090, EC 2.7.4.8). Catalysed by guanylate kinase: CJD39_01105.
- dCDP <=> dCMP. ATP + dCMP <=> ADP + dCDP (R01665, EC 2.7.4.25). Catalysed by CMP/dCMP kinase: CJD39_03530.
- L-Alanine <=> Pyruvate. L-Alanine + NAD+ + H2O <=> Pyruvate + Ammonia + NADH + H+ (R00396, EC 1.4.1.1). Catalysed by alanine dehydrogenase: ald (CJD39_08510).
- L-Alanine <=> D-Alanine (R00401, EC 5.1.1.1). Catalysed by alanine racemase: alr (CJD39_00415).
- Formate <=> CO2. Formate + NAD+ <=> H+ + CO2 + NADH (R00519, EC 1.17.1.9). Catalysed by formate dehydrogenase major subunit: CJD39_02835, fdnG (CJD39_02840); formate dehydrogenase iron-sulfur subunit: fdxH (CJD39_02845); formate dehydrogenase subunit gamma: CJD39_02850.
- Indole <=> L-Tryptophan. L-Tryptophan + H2O <=> Indole + Pyruvate + Ammonia (R00673, EC 4.1.99.1). Catalysed by tryptophanase: tnaA (CJD39_09300).
- Indole <=> L-Tryptophan. L-Serine + Indole <=> L-Tryptophan + H2O (R00674, EC 4.2.1.20). Catalysed by tryptophan synthase alpha chain: CJD39_05410; tryptophan synthase beta chain: trpB.
- Pyridoxal phosphate <=> Pyridoxamine phosphate. Pyridoxamine phosphate + H2O + Oxygen <=> Pyridoxal phosphate + Ammonia + Hydrogen peroxide (R00277, EC 1.4.3.5). Catalysed by pyridoxamine 5'-phosphate oxidase: pdxH.
- Pyridoxamine phosphate <=> Pyridoxamine. ATP + Pyridoxamine <=> ADP + Pyridoxamine phosphate (R02493, EC 2.7.1.35). Catalysed by pyridoxine kinase: CJD39_08600.
- O-Phospho-L-serine <=> L-Cysteine. O-Phospho-L-serine + Hydrogen sulfide <=> L-Cysteine + Orthophosphate (R07274, EC 2.5.1.47). Catalysed by cysteine synthase: cysK.
- Thiamine <=> Thiamin monophosphate. ATP + Thiamine <=> ADP + Thiamin monophosphate (R02134, EC 2.7.1.89). Catalysed by thiamine kinase: CJD39_07260.
- Thymidine <=> dTMP. ATP + Thymidine <=> ADP + dTMP (R01567, EC 2.7.1.21). Catalysed by thymidine kinase: CJD39_04065.
- dTTP <=> dTMP. dTTP + H2O <=> dTMP + Diphosphate (R11323, EC 3.6.1.9). Catalysed by nucleoside triphosphate diphosphatase: CJD39_04015.
- Thymidine <=> dTMP. dTMP + H2O <=> Thymidine + Orthophosphate (R01569, EC 3.1.3.5). Catalysed by 5'/3'-nucleotidase: CJD39_09655; 5'-nucleotidase / UDP-sugar diphosphatase: ushA.
- 7,8-Diaminononanoate <=> 8-Amino-7-(carboxyamino)nonanoate. 7,8-Diaminononanoate + CO2 <=> 8-Amino-7-(carboxyamino)nonanoate (R12933, EC 6.3.3.3). Catalysed by dethiobiotin synthetase: bioD.
- 3-Hydroxypimeloyl-CoA <=> 3-Oxopimeloyl-CoA. 3-Hydroxypimeloyl-CoA + NAD+ <=> 3-Oxopimeloyl-CoA + NADH + H+ (R05305, EC 1.1.1.35). Catalysed by 3-hydroxyacyl-CoA dehydrogenase / enoyl-CoA hydratase / 3-hydroxybutyryl-CoA epimerase: CJD39_04680.
- 3-Oxopimeloyl-CoA <=> Glutaryl-CoA. 3-Oxopimeloyl-CoA + CoA <=> Glutaryl-CoA + Acetyl-CoA (R05586, EC 2.3.1.16). Catalysed by acetyl-CoA acyltransferase: CJD39_04685.
- Biotin <=> Biotinyl-5'-AMP. ATP + Biotin <=> Diphosphate + Biotinyl-5'-AMP (R01074, EC 6.3.4.15). Catalysed by BirA family transcriptional regulator, biotin operon repressor / biotin---[acetyl-CoA-carboxylase] ligase: CJD39_10680.
- Biotinyl-5'-AMP <=> Holo-[carboxylase]. Biotinyl-5'-AMP + Apo-[carboxylase] <=> AMP + Holo-[carboxylase] (R05145, EC 6.3.4.15). Catalysed by BirA family transcriptional regulator, biotin operon repressor / biotin---[acetyl-CoA-carboxylase] ligase: CJD39_10680.
- HCO3- <=> CO2. HCO3- + H+ <=> CO2 + H2O (R10092, EC 4.2.1.1). Catalysed by carbonic anhydrase: CJD39_02575.
- Starch <=> Dextrin. Starch <=> Dextrin + Maltose (R02112, EC 3.2.1.1). Catalysed by alpha-amylase: CJD39_07290.
- Maltodextrin <=> Maltose. Maltodextrin + H2O <=> Maltose (R11262, EC 3.2.1.1). Catalysed by alpha-amylase: CJD39_07290.
- Maltose <=> D-Glucose. Amylose + n D-Glucose <=> n Maltose (R05196, EC 2.4.1.25). Catalysed by 4-alpha-glucanotransferase: CJD39_07325.
- Tetrahydrobiopterin <=> 7,8-Dihydrobiopterin. Tetrahydrobiopterin + NADP+ <=> 7,8-Dihydrobiopterin + NADPH + H+ (R11765, EC 1.5.1.3). Catalysed by dihydrofolate reductase: CJD39_02345.
- N-Acetylneuraminate <=> N-Acetyl-D-mannosamine. N-Acetylneuraminate <=> N-Acetyl-D-mannosamine + Pyruvate (R01811, EC 4.1.3.3). Catalysed by N-acetylneuraminate lyase: nanA (CJD39_03360).
- L-2,4-Diaminobutanoate <=> 1,3-Diaminopropane. L-2,4-Diaminobutanoate <=> 1,3-Diaminopropane + CO2 (R07650, EC 4.1.1.86). Catalysed by L-2,4-diaminobutyrate decarboxylase: CJD39_10375.

This pathway is Metabolic pathways - Glaesserella sp. 15-184.
KEGG pathway gle01100
